Pathway: Biosynthesis of secondary metabolites - Campylobacter corcagiensis (part 2 of 2)
KEGG pathway ccor01110
Organism: Campylobacter corcagiensis (Prokaryotes > Bacteria > Campylobacterota > Campylobacter)
Derived from the reference map by orthology, which does not show that the pathway is active here.

## Further reactions
- Phenylpyruvate <=> L-Phenylalanine. L-Phenylalanine + 2-Oxoglutarate <=> Phenylpyruvate + L-Glutamate (R00694, EC 2.6.1.1, 2.6.1.9). Catalysed by aspartate aminotransferase: aspB (CCORG_0849); histidinol-phosphate aminotransferase: hisC.
- L-Arogenate <=> L-Phenylalanine. L-Arogenate <=> L-Phenylalanine + H2O + CO2 (R00691, EC 4.2.1.51). Catalysed by chorismate mutase / prephenate dehydratase: pheA.
- trans,trans-Farnesyl diphosphate <=> di-trans,poly-cis-Undecaprenyl diphosphate. trans,trans-Farnesyl diphosphate + 8 Isopentenyl diphosphate <=> di-trans,poly-cis-Undecaprenyl diphosphate + 8 Diphosphate (R06447, EC 2.5.1.31). Catalysed by undecaprenyl diphosphate synthase: ispU (CCORG_0945).
- trans,trans-Farnesyl diphosphate <=> all-trans-Octaprenyl diphosphate. trans,trans-Farnesyl diphosphate + 5 Isopentenyl diphosphate <=> all-trans-Octaprenyl diphosphate + 5 Diphosphate (R09248, EC 2.5.1.90). Catalysed by octaprenyl-diphosphate synthase: ispB (CCORG_0613).
- Acyl-carrier protein + Malonyl-CoA <=> Malonyl-[acyl-carrier protein]. Malonyl-CoA + Acyl-carrier protein <=> CoA + Malonyl-[acyl-carrier protein] (R01626, EC 2.3.1.39). Catalysed by [acyl-carrier-protein] S-malonyltransferase: fabD (CCORG_1395).
- Acetyl-CoA <=> Malonyl-CoA. ATP + Acetyl-CoA + HCO3- <=> ADP + Orthophosphate + Malonyl-CoA (R00742, EC 6.4.1.2). Catalysed by acetyl-CoA carboxylase, biotin carboxylase subunit: accC (CCORG_1549); acetyl-CoA carboxylase carboxyl transferase subunit alpha: accA (CCORG_0239); acetyl-CoA carboxylase carboxyl transferase subunit beta: accD (CCORG_1391); acetyl-CoA carboxylase biotin carboxyl carrier protein: accB (CCORG_1550).
- Acetaldehyde <=> Acetate. Acetaldehyde + NAD+ + H2O <=> Acetate + NADH + H+ (R00710, EC 1.2.1.3). Catalysed by aldehyde dehydrogenase (NAD+): aldB (CCORG_0388).
- Malonyl-CoA <=> Dodecanoyl-[acyl-carrier protein]. Malonyl-CoA + Acetyl-CoA <=> Dodecanoyl-[acyl-carrier protein] (R11671). Catalysed by 3-oxoacyl-[acyl-carrier protein] reductase: fabG (CCORG_0236); enoyl-[acyl-carrier protein] reductase I: fabI (CCORG_0280); [acyl-carrier-protein] S-malonyltransferase: fabD.
- L-Aspartate <=> Oxaloacetate. L-Aspartate + 2-Oxoglutarate <=> Oxaloacetate + L-Glutamate (R00355, EC 2.6.1.1). Catalysed by aspartate aminotransferase: aspB.
- Oxaloacetate <=> Phosphoenolpyruvate. ATP + Oxaloacetate <=> ADP + Phosphoenolpyruvate + CO2 (R00341, EC 4.1.1.49). Catalysed by phosphoenolpyruvate carboxykinase (ATP): pckA (CCORG_0503).
- Pyruvate <=> Phosphoenolpyruvate. ATP + Pyruvate <=> ADP + Phosphoenolpyruvate (R00200, EC 2.7.1.40). Catalysed by pyruvate kinase: pykF (CCORG_0482).
- Pyruvate <=> Acetyl-CoA. 2 Reduced ferredoxin + Acetyl-CoA + CO2 + 2 H+ <=> 2 Oxidized ferredoxin + Pyruvate + CoA (R01196, EC 1.2.7.1, 1.2.7.11). Catalysed by 2-oxoglutarate/2-oxoacid ferredoxin oxidoreductase subunit alpha: oorA (CCORG_0764); 2-oxoglutarate/2-oxoacid ferredoxin oxidoreductase subunit beta: oorB (CCORG_0765); pyruvate-ferredoxin/flavodoxin oxidoreductase: por (CCORG_1435).
- 4-Coumarate <=> 4-Hydroxystyrene. 4-Coumarate <=> 4-Hydroxystyrene + CO2 (R02952, EC 4.1.1.102). Catalysed by flavin prenyltransferase: ubiX.
- L-Tyrosine <=> 3-(4-Hydroxyphenyl)pyruvate. L-Tyrosine + 2-Oxoglutarate <=> 3-(4-Hydroxyphenyl)pyruvate + L-Glutamate (R00734, EC 2.6.1.1, 2.6.1.9). Catalysed by aspartate aminotransferase: aspB; histidinol-phosphate aminotransferase: hisC.
- Dimethylallyl diphosphate <=> tRNA containing 6-isopentenyladenosine. Dimethylallyl diphosphate + tRNA adenine <=> Diphosphate + tRNA containing 6-isopentenyladenosine (R01122, EC 2.5.1.75). Catalysed by tRNA dimethylallyltransferase: miaA (CCORG_0120).
- Dimethylallyl diphosphate <=> 1-Hydroxy-2-methyl-2-butenyl 4-diphosphate. Dimethylallyl diphosphate + 2 Oxidized ferredoxin + H2O <=> 1-Hydroxy-2-methyl-2-butenyl 4-diphosphate + 2 Reduced ferredoxin + 2 H+ (R08210, EC 1.17.7.4). Catalysed by 4-hydroxy-3-methylbut-2-en-1-yl diphosphate reductase: ispH.
- Chorismate <=> 3-[(1-Carboxyvinyl)oxy]benzoate. Chorismate <=> 3-[(1-Carboxyvinyl)oxy]benzoate + H2O (R10666, EC 4.2.1.151). Catalysed by chorismate dehydratase: mqnA2 (CCORG_1542).
- 3-[(1-Carboxyvinyl)oxy]benzoate <=> 6-Amino-6-deoxyfutalosine. S-Adenosyl-L-methionine + 3-[(1-Carboxyvinyl)oxy]benzoate + H2O <=> 6-Amino-6-deoxyfutalosine + L-Methionine + HCO3- (R10667, EC 2.5.1.120). Catalysed by aminodeoxyfutalosine synthase: CCORG_0672.
- 6-Amino-6-deoxyfutalosine <=> Dehypoxanthine futalosine. 6-Amino-6-deoxyfutalosine + H2O <=> Dehypoxanthine futalosine + Adenine (R10668, EC 3.2.2.30). Catalysed by adenosylhomocysteine/aminodeoxyfutalosine nucleosidase: pfs (CCORG_1394).
- Dehypoxanthine futalosine <=> Cyclic dehypoxanthine futalosine. Dehypoxanthine futalosine + S-Adenosyl-L-methionine <=> Cyclic dehypoxanthine futalosine + 5'-Deoxyadenosine + L-Methionine (R08588, EC 1.21.98.1). Catalysed by cyclic dehypoxanthinyl futalosine synthase: mqnC (CCORG_1084).
- Cyclic dehypoxanthine futalosine <=> 1,4-Dihydroxy-6-naphthoate. Cyclic dehypoxanthine futalosine <=> 1,4-Dihydroxy-6-naphthoate + Glycerone (R08589, EC 4.1.99.29). Catalysed by 5,8-dihydroxy-2-naphthoate synthase: mqnD (CCORG_1570).
- 6-Amino-6-deoxyfutalosine <=> Futalosine. 6-Amino-6-deoxyfutalosine + H2O <=> Futalosine + Ammonia (R10695, EC 3.5.4.40). Catalysed by aminodeoxyfutalosine deaminase: CCORG_0434.
- 2-Oxoglutarate <=> Succinyl-CoA. 2 Reduced ferredoxin + Succinyl-CoA + CO2 + 2 H+ <=> 2 Oxidized ferredoxin + 2-Oxoglutarate + CoA (R01197, EC 1.2.7.11, 1.2.7.3). Catalysed by 2-oxoglutarate/2-oxoacid ferredoxin oxidoreductase subunit alpha: oorA; 2-oxoglutarate/2-oxoacid ferredoxin oxidoreductase subunit beta: oorB; 2-oxoglutarate ferredoxin oxidoreductase subunit delta: oorD (CCORG_0763); 2-oxoglutarate ferredoxin oxidoreductase subunit gamma: oorC (CCORG_0766).
- L-Glutamate <=> L-Glutamyl 5-phosphate. ATP + L-Glutamate <=> ADP + L-Glutamyl 5-phosphate (R00239, EC 2.7.2.11). Catalysed by glutamate 5-kinase: proB (CCORG_1414).
- L-Glutamate <=> N-Acetyl-L-glutamate. Acetyl-CoA + L-Glutamate <=> CoA + N-Acetyl-L-glutamate (R00259, EC 2.3.1.1). Catalysed by amino-acid N-acetyltransferase: CCORG_0587; glutamate N-acetyltransferase / amino-acid N-acetyltransferase: argJ (CCORG_1127).
- N-Acetyl-L-glutamate <=> N-Acetyl-L-glutamate 5-phosphate. ATP + N-Acetyl-L-glutamate <=> ADP + N-Acetyl-L-glutamate 5-phosphate (R02649, EC 2.7.2.8). Catalysed by acetylglutamate kinase: argB (CCORG_1015).
- Uroporphyrinogen I <=> Coproporphyrinogen I. Uroporphyrinogen I <=> Coproporphyrinogen I + 4 CO2 (R04972, EC 4.1.1.37). Catalysed by uroporphyrinogen decarboxylase: hemE.
- Coproporphyrinogen III <=> Coproporphyrin III. Coproporphyrinogen III + 3 Oxygen <=> Coproporphyrin III + 3 Hydrogen peroxide (R04178, EC 1.3.3.15). Catalysed by protoporphyrinogen/coproporphyrinogen III oxidase: hemG.
- Heme <=> Biliverdin-IX-delta. Heme + 3 Reduced acceptor + 3 Oxygen <=> Biliverdin-IX-delta + CO + Fe2+ + 3 Acceptor + 3 H2O (R11816, EC 1.14.99.58). Catalysed by heme oxygenase (biliverdin-IX-beta and delta-forming): CCORG_0228.
- 3-Phospho-D-glycerate <=> 3-Phospho-D-glyceroyl phosphate. ATP + 3-Phospho-D-glycerate <=> ADP + 3-Phospho-D-glyceroyl phosphate (R01512, EC 2.7.2.3). Catalysed by phosphoglycerate kinase: pgk (CCORG_0278).
- 3-Phospho-D-glycerate <=> 3-Phosphonooxypyruvate. 3-Phospho-D-glycerate + NAD+ <=> 3-Phosphonooxypyruvate + NADH + H+ (R01513, EC 1.1.1.95). Catalysed by D-3-phosphoglycerate dehydrogenase / 2-oxoglutarate reductase: serA (CCORG_0514).
- L-Serine <=> Pyruvate. L-Serine <=> Pyruvate + Ammonia (R00220, EC 4.3.1.17, 4.3.1.19). Catalysed by L-serine dehydratase: sdaA (CCORG_0431); threonine dehydratase: ilvA (CCORG_0950).
- L-Serine <=> O-Phospho-L-serine. O-Phospho-L-serine + H2O <=> L-Serine + Orthophosphate (R00582, EC 3.1.3.3). Catalysed by phosphoserine phosphatase: serB (CCORG_0184).
- O-Phospho-L-serine <=> 3-Phosphonooxypyruvate. O-Phospho-L-serine + 2-Oxoglutarate <=> 3-Phosphonooxypyruvate + L-Glutamate (R04173, EC 2.6.1.52). Catalysed by phosphoserine aminotransferase: serC (CCORG_0198).
- 2-(2'-Methylthio)ethylmalic acid <=> 3-(2'-Methylthio)ethylmalic acid (R08620, EC 4.2.1.170). Catalysed by 3-isopropylmalate/(R)-2-methylmalate dehydratase large subunit: leuC.
- 2-Oxo-5-methylthiopentanoic acid <=> Homomethionine. 2-Oxo-5-methylthiopentanoic acid + L-Amino acid <=> Homomethionine + 2-Oxo acid (R08622, EC 2.6.1.-). Catalysed by branched-chain amino acid aminotransferase: ilvE.
- 2-Phospho-D-glycerate <=> Phosphoenolpyruvate. 2-Phospho-D-glycerate <=> Phosphoenolpyruvate + H2O (R00658, EC 4.2.1.11). Catalysed by enolase 1/2/3: eno (CCORG_1568).
- 2-Phospho-D-glycerate <=> 3-Phospho-D-glycerate (R01518, EC 5.4.2.12). Catalysed by 2,3-bisphosphoglycerate-independent phosphoglycerate mutase: pgm (CCORG_0232).
- Ammonia <=> L-Glutamine. L-Glutamine + H2O <=> L-Glutamate + Ammonia (R00256, EC 3.5.1.2, 6.3.5.5). Catalysed by carbamoyl-phosphate synthase large subunit: carB; phosphoribosylformylglycinamidine synthase subunit PurQ / glutaminase: purQ (CCORG_0919).
- L-Proline <=> (S)-1-Pyrroline-5-carboxylate. L-Proline + NAD+ <=> (S)-1-Pyrroline-5-carboxylate + NADH + H+ (R01248, EC 1.5.1.2). Catalysed by pyrroline-5-carboxylate reductase: proC (CCORG_1121).
- L-Proline <=> (S)-1-Pyrroline-5-carboxylate. L-Proline + NADP+ <=> (S)-1-Pyrroline-5-carboxylate + NADPH + H+ (R01251, EC 1.5.1.2). Catalysed by pyrroline-5-carboxylate reductase: proC.
- Links D-Glyceraldehyde and D-Glycerate. D-Glyceraldehyde + NAD+ + H2O <=> D-Glycerate + NADH + H+ (R01752, EC 1.2.1.3). Catalysed by aldehyde dehydrogenase (NAD+): aldB.
- CDP-diacylglycerol <=> Phosphatidylserine. CDP-diacylglycerol + L-Serine <=> CMP + Phosphatidylserine (R01800, EC 2.7.8.8). Catalysed by CDP-diacylglycerol---serine O-phosphatidyltransferase: pssA (CCORG_0306).
- Phosphatidylserine <=> Phosphatidylethanolamine. Phosphatidylserine <=> Phosphatidylethanolamine + CO2 (R02055, EC 4.1.1.65). Catalysed by phosphatidylserine decarboxylase: psd (CCORG_1115).
- Phosphatidate <=> CDP-diacylglycerol. CTP + Phosphatidate <=> Diphosphate + CDP-diacylglycerol (R01799, EC 2.7.7.41). Catalysed by phosphatidate cytidylyltransferase: cdsA (CCORG_0172).
- Phosphatidate <=> 1-Acyl-sn-glycerol 3-phosphate. Phosphatidate + CoA <=> 1-Acyl-sn-glycerol 3-phosphate + Acyl-CoA (R02241, EC 2.3.1.51). Catalysed by 1-acyl-sn-glycerol-3-phosphate acyltransferase: plsC (CCORG_1501).
- 1,2-Diacyl-sn-glycerol <=> Phosphatidate. ATP + 1,2-Diacyl-sn-glycerol <=> ADP + Phosphatidate (R02240, EC 2.7.1.107). Catalysed by diacylglycerol kinase (ATP): dgkA (CCORG_0472).
- Phosphatidylcholine <=> (9Z,12Z,15Z)-Octadecatrienoic acid. Phosphatidylcholine + H2O <=> 1-Acyl-sn-glycero-3-phosphocholine + (9Z,12Z,15Z)-Octadecatrienoic acid (R07859, EC 3.1.1.4). Catalysed by phospholipase A1/A2: pldA (CCORG_0168).
- Phosphatidylcholine <=> (9Z,12Z,15Z)-Octadecatrienoic acid. Phosphatidylcholine + H2O <=> 2-Acyl-sn-glycero-3-phosphocholine + (9Z,12Z,15Z)-Octadecatrienoic acid (R07860, EC 3.1.1.32). Catalysed by phospholipase A1/A2: pldA.
- ADP <=> ATP. ATP + NDP <=> ADP + Nucleoside triphosphate (R00331, EC 2.7.4.6). Catalysed by nucleoside-diphosphate kinase: ndk (CCORG_0204).
- L-Glutamate 5-semialdehyde <=> L-Glutamyl 5-phosphate. L-Glutamate 5-semialdehyde + Orthophosphate + NADP+ <=> L-Glutamyl 5-phosphate + NADPH + H+ (R03313, EC 1.2.1.41). Catalysed by glutamate-5-semialdehyde dehydrogenase: proA (CCORG_0628).
- N-Acetyl-L-glutamate 5-semialdehyde <=> N-Acetyl-L-glutamate 5-phosphate. N-Acetyl-L-glutamate 5-semialdehyde + Orthophosphate + NADP+ <=> N-Acetyl-L-glutamate 5-phosphate + NADPH + H+ (R03443, EC 1.2.1.38). Catalysed by N-acetyl-gamma-glutamyl-phosphate reductase: argC (CCORG_0182).
- sn-Glycerol 3-phosphate <=> Glycerone phosphate. sn-Glycerol 3-phosphate + NAD+ <=> Glycerone phosphate + NADH + H+ (R00842, EC 1.1.1.94). Catalysed by glycerol-3-phosphate dehydrogenase (NAD(P)+): gpsA (CCORG_0967).
- sn-Glycerol 3-phosphate <=> Glycerone phosphate. sn-Glycerol 3-phosphate + NADP+ <=> Glycerone phosphate + NADPH + H+ (R00844, EC 1.1.1.94). Catalysed by glycerol-3-phosphate dehydrogenase (NAD(P)+): gpsA.
- sn-Glycerol 3-phosphate <=> 1-Acyl-sn-glycerol 3-phosphate. Acyl phosphate + sn-Glycerol 3-phosphate <=> 1-Acyl-sn-glycerol 3-phosphate + Orthophosphate (R12241, EC 2.3.1.275). Catalysed by acyl phosphate:glycerol-3-phosphate acyltransferase: plsY (CCORG_0209).
- D-Ribulose 5-phosphate <=> D-Xylulose 5-phosphate (R01529, EC 5.1.3.1). Catalysed by ribulose-phosphate 3-epimerase: rpe (CCORG_1130).
- 2-Polyprenyl-6-methoxy-1,4-benzoquinone <=> 2-Polyprenyl-3-methyl-6-methoxy-1,4-benzoquinone. 2-Polyprenyl-6-methoxy-1,4-benzoquinone + S-Adenosyl-L-methionine <=> 2-Polyprenyl-3-methyl-6-methoxy-1,4-benzoquinone + S-Adenosyl-L-homocysteine (R08774). Catalysed by demethylmenaquinone methyltransferase / 2-methoxy-6-polyprenyl-1,4-benzoquinol methylase: ubiE.
- D-Fructose 1,6-bisphosphate <=> Glycerone phosphate + D-Glyceraldehyde 3-phosphate (R01068, EC 4.1.2.13). Catalysed by fructose-bisphosphate aldolase, class II: fbaA (CCORG_1003).
- D-Glyceraldehyde 3-phosphate <=> Glycerone phosphate (R01015, EC 5.3.1.1). Catalysed by triosephosphate isomerase (TIM): tpiA (CCORG_0279).
- D-Glyceraldehyde 3-phosphate <=> 3-Phospho-D-glyceroyl phosphate. D-Glyceraldehyde 3-phosphate + Orthophosphate + NAD+ <=> 3-Phospho-D-glyceroyl phosphate + NADH + H+ (R01061, EC 1.2.1.12). Catalysed by glyceraldehyde 3-phosphate dehydrogenase (phosphorylating): gapA (CCORG_0277).
- D-Glyceraldehyde 3-phosphate + D-Fructose 6-phosphate <=> D-Erythrose 4-phosphate + D-Xylulose 5-phosphate. D-Fructose 6-phosphate + D-Glyceraldehyde 3-phosphate <=> D-Erythrose 4-phosphate + D-Xylulose 5-phosphate (R01067, EC 2.2.1.1). Catalysed by transketolase: tkt (CCORG_1605).
- D-Glyceraldehyde 3-phosphate + Sedoheptulose 7-phosphate <=> D-Xylulose 5-phosphate + D-Ribose 5-phosphate. Sedoheptulose 7-phosphate + D-Glyceraldehyde 3-phosphate <=> D-Ribose 5-phosphate + D-Xylulose 5-phosphate (R01641, EC 2.2.1.1). Catalysed by transketolase: tkt.
- D-Ribose 5-phosphate <=> 5-Phospho-alpha-D-ribose 1-diphosphate. ATP + D-Ribose 5-phosphate <=> AMP + 5-Phospho-alpha-D-ribose 1-diphosphate (R01049, EC 2.7.6.1). Catalysed by ribose-phosphate pyrophosphokinase: prs (CCORG_0441).
- D-Ribose 5-phosphate <=> D-Ribulose 5-phosphate (R01056, EC 5.3.1.6). Catalysed by ribose 5-phosphate isomerase B: rpiB (CCORG_1098).
- D-Glyceraldehyde 3-phosphate + Sedoheptulose 7-phosphate <=> D-Erythrose 4-phosphate + D-Fructose 6-phosphate. Sedoheptulose 7-phosphate + D-Glyceraldehyde 3-phosphate <=> D-Erythrose 4-phosphate + D-Fructose 6-phosphate (R08575, EC 2.2.1.2). Catalysed by transaldolase: tal (CCORG_0185).
- D-Fructose 6-phosphate <=> D-Fructose 1,6-bisphosphate. D-Fructose 1,6-bisphosphate + H2O <=> D-Fructose 6-phosphate + Orthophosphate (R00762, EC 3.1.3.11). Catalysed by fructose-1,6-bisphosphatase I: fbp (CCORG_1106).
- Indole <=> L-Tryptophan. L-Serine + Indole <=> L-Tryptophan + H2O (R00674, EC 4.2.1.20). Catalysed by tryptophan synthase alpha chain: trpA; tryptophan synthase beta chain: trpB.
- meso-2,6-Diaminoheptanedioate <=> L-2-Amino-6-oxoheptanedioate. meso-2,6-Diaminoheptanedioate + NADP+ + H2O <=> L-2-Amino-6-oxoheptanedioate + Ammonia + NADPH + H+ (R02755, EC 1.4.1.16). Catalysed by diaminopimelate dehydrogenase: ddh (CCORG_1485).
- L-Arginine <=> Agmatine. L-Arginine <=> Agmatine + CO2 (R00566, EC 4.1.1.19). Catalysed by arginine decarboxylase: speA (CCORG_0851).
- Agmatine <=> N-Carbamoylputrescine. Agmatine + H2O <=> N-Carbamoylputrescine + Ammonia (R01416, EC 3.5.3.12). Catalysed by agmatine deiminase: aguA (CCORG_1274).
- Agmatine <=> N1-[(S)-3-amino-3-carboxypropyl]agmatine. N1-[(S)-3-amino-3-carboxypropyl]agmatine + NADP+ + H2O <=> Agmatine + L-Aspartate 4-semialdehyde + NADPH + H+ (R13291, EC 1.5.1.55). Catalysed by carboxyaminopropylagmatine dehydrogenase: CCORG_1521.
- N1-[(S)-3-amino-3-carboxypropyl]agmatine <=> N1-(3-Aminopropyl)agmatine. N1-[(S)-3-amino-3-carboxypropyl]agmatine <=> N1-(3-Aminopropyl)agmatine + CO2 (R13284, EC 4.1.1.127). Catalysed by carboxyaminopropylagmatine decarboxylase: nspC (CCORG_1479).
- Prephenate <=> 3-(4-Hydroxyphenyl)pyruvate. Prephenate + NAD+ <=> 3-(4-Hydroxyphenyl)pyruvate + CO2 + NADH + H+ (R01728, EC 1.3.1.12). Catalysed by prephenate dehydrogenase: tyrA (CCORG_0411).
- Isocitrate <=> Oxalosuccinate. Isocitrate + NADP+ <=> Oxalosuccinate + NADPH + H+ (R01899, EC 1.1.1.42). Catalysed by isocitrate dehydrogenase: icd (CCORG_0761).
- Oxalosuccinate <=> 2-Oxoglutarate. Oxalosuccinate <=> 2-Oxoglutarate + CO2 (R00268, EC 1.1.1.42). Catalysed by isocitrate dehydrogenase: icd.
- (S)-Malate <=> Oxaloacetate. (S)-Malate + Quinone <=> Oxaloacetate + Hydroquinone (R00361, EC 1.1.5.4). Catalysed by malate dehydrogenase (quinone): mqo (CCORG_0480).
- (S)-Malate <=> Fumarate. (S)-Malate <=> Fumarate + H2O (R01082, EC 4.2.1.2). Catalysed by fumarate hydratase, class II: fumC (CCORG_0869).
- D-Glucose 1-phosphate <=> alpha-D-Glucose 6-phosphate (R00959, EC 5.4.2.2). Catalysed by phosphomannomutase / phosphoglucomutase: CCORG_1185.
- alpha-D-Glucose 6-phosphate <=> beta-D-Glucose 6-phosphate (R02739, EC 5.3.1.9). Catalysed by glucose-6-phosphate isomerase: pgi (CCORG_1303).
- alpha-D-Glucose 6-phosphate <=> beta-D-Fructose 6-phosphate (R02740, EC 5.3.1.9). Catalysed by glucose-6-phosphate isomerase: pgi.
- alpha-D-Glucose 6-phosphate <=> D-Fructose 6-phosphate (R13199, EC 5.3.1.9). Catalysed by glucose-6-phosphate isomerase: pgi.
- D-Glucose 1-phosphate <=> D-Glucose 6-phosphate (R08639, EC 5.4.2.2). Catalysed by phosphomannomutase / phosphoglucomutase: CCORG_1185.
- D-Glucono-1,5-lactone <=> D-Gluconic acid. D-Glucono-1,5-lactone + H2O <=> D-Gluconic acid (R01519, EC 3.1.1.17). Catalysed by gluconolactonase: CCORG_1478.
- D-Glucose 6-phosphate <=> D-Fructose 6-phosphate (R00771, EC 5.3.1.9). Catalysed by glucose-6-phosphate isomerase: pgi.
- 1D-myo-Inositol 3-phosphate <=> myo-Inositol. 1D-myo-Inositol 3-phosphate + H2O <=> myo-Inositol + Orthophosphate (R01187, EC 3.1.3.25). Catalysed by myo-inositol-1(or 4)-monophosphatase: CCORG_0359.
- L-Homoserine <=> O-Succinyl-L-homoserine. Succinyl-CoA + L-Homoserine <=> CoA + O-Succinyl-L-homoserine (R01777, EC 2.3.1.46). Catalysed by homoserine O-acetyltransferase/O-succinyltransferase: metX (CCORG_0461).
- Succinate <=> Fumarate. Quinone + Succinate <=> Hydroquinone + Fumarate (R02164, EC 1.3.5.1). Catalysed by succinate dehydrogenase flavoprotein subunit: frdA (CCORG_0640); succinate dehydrogenase iron-sulfur subunit: frdB (CCORG_0641); succinate dehydrogenase subunit C: frdC (CCORG_0639).
- Succinate <=> Fumarate. Fumarate + Coenzyme M + Coenzyme B <=> Succinate + Coenzyme M 7-mercaptoheptanoylthreonine-phosphate heterodisulfide (R10660, EC 1.3.4.1). Catalysed by fumarate reductase (CoM/CoB) subunit B: CCORG_0898.
- L-Threonine <=> 2-Oxobutanoate. L-Threonine <=> 2-Oxobutanoate + Ammonia (R00996, EC 4.3.1.19). Catalysed by threonine dehydratase: ilvA.
- Fe-coproporphyrin III <=> Coproporphyrin III. Fe-coproporphyrin III + 2 H+ <=> Coproporphyrin III + Fe2+ (R11329, EC 4.99.1.9). Catalysed by protoporphyrin/coproporphyrin ferrochelatase: hemH.
- Aminofructose 6-phosphate <=> Iminoerythrose 4-phosphate. Aminofructose 6-phosphate + D-Ribose 5-phosphate <=> Iminoerythrose 4-phosphate + Sedoheptulose 7-phosphate (R06590, EC 2.2.1.1). Catalysed by transketolase: tkt.
- AMP <=> ADP. ATP + AMP <=> 2 ADP (R00127, EC 2.7.4.3). Catalysed by adenylate kinase: adk (CCORG_0575).
- IMP <=> 1-(5'-Phosphoribosyl)-5-formamido-4-imidazolecarboxamide. IMP + H2O <=> 1-(5'-Phosphoribosyl)-5-formamido-4-imidazolecarboxamide (R01127, EC 3.5.4.10). Catalysed by phosphoribosylaminoimidazolecarboxamide formyltransferase / IMP cyclohydrolase: purH (CCORG_1217).
- IMP <=> Xanthosine 5'-phosphate. IMP + NAD+ + H2O <=> Xanthosine 5'-phosphate + NADH + H+ (R01130, EC 1.1.1.205). Catalysed by IMP dehydrogenase: guaB (CCORG_0460).
- Xanthosine 5'-phosphate <=> Xanthine. Xanthosine 5'-phosphate + Diphosphate <=> Xanthine + 5-Phospho-alpha-D-ribose 1-diphosphate (R02142, EC 2.4.2.22). Catalysed by xanthine phosphoribosyltransferase: CCORG_0674.
- Xanthosine 5'-phosphate <=> Xanthosine. Xanthosine 5'-phosphate + H2O <=> Xanthosine + Orthophosphate (R02719, EC 3.1.3.5). Catalysed by 5'/3'-nucleotidase: umpG (CCORG_0179).
- L-Asparagine <=> L-Aspartate. L-Asparagine + H2O <=> L-Aspartate + Ammonia (R00485, EC 3.5.1.1). Catalysed by L-asparaginase: ansB1 (CCORG_0024), ansB2 (CCORG_1704).
- Sulfate <=> Adenylyl sulfate. ATP + Sulfate <=> Diphosphate + Adenylyl sulfate (R00529, EC 2.7.7.4). Catalysed by sulfate adenylyltransferase: sat (CCORG_1319).
- 5-Phosphoribosylamine <=> 5-Phospho-alpha-D-ribose 1-diphosphate. 5-Phosphoribosylamine + Diphosphate + L-Glutamate <=> L-Glutamine + 5-Phospho-alpha-D-ribose 1-diphosphate + H2O (R01072, EC 2.4.2.14). Catalysed by amidophosphoribosyltransferase: purF (CCORG_0137).
- L-Leucine <=> 4-Methyl-2-oxopentanoate. L-Leucine + 2-Oxoglutarate <=> 4-Methyl-2-oxopentanoate + L-Glutamate (R01090, EC 2.6.1.42). Catalysed by branched-chain amino acid aminotransferase: ilvE.
- Apo-[acyl-carrier protein] <=> Acyl-carrier protein. CoA + Apo-[acyl-carrier protein] <=> Adenosine 3',5'-bisphosphate + Acyl-carrier protein (R01625, EC 2.7.8.7). Catalysed by holo-[acyl-carrier protein] synthase: acpS (CCORG_0549).
- N-Acetylornithine <=> N-Acetyl-L-glutamate 5-semialdehyde. N-Acetylornithine + 2-Oxoglutarate <=> N-Acetyl-L-glutamate 5-semialdehyde + L-Glutamate (R02283, EC 2.6.1.11). Catalysed by acetylornithine/N-succinyldiaminopimelate aminotransferase: argD (CCORG_0975).
- 5-Phosphoribosylamine <=> 5'-Phosphoribosylglycinamide. ATP + 5-Phosphoribosylamine + Glycine <=> ADP + Orthophosphate + 5'-Phosphoribosylglycinamide (R04144, EC 6.3.4.13). Catalysed by phosphoribosylamine---glycine ligase: purD (CCORG_0495).
- 5'-Phosphoribosylglycinamide <=> 5'-Phosphoribosyl-N-formylglycinamide. 10-Formyltetrahydrofolate + 5'-Phosphoribosylglycinamide <=> Tetrahydrofolate + 5'-Phosphoribosyl-N-formylglycinamide (R04325, EC 2.1.2.2). Catalysed by phosphoribosylglycinamide formyltransferase 1: purN (CCORG_0090).
- 5'-Phosphoribosyl-N-formylglycinamide <=> 2-(Formamido)-N1-(5'-phosphoribosyl)acetamidine. ATP + 5'-Phosphoribosyl-N-formylglycinamide + L-Glutamine + H2O <=> ADP + Orthophosphate + 2-(Formamido)-N1-(5'-phosphoribosyl)acetamidine + L-Glutamate (R04463, EC 6.3.5.3). Catalysed by phosphoribosylformylglycinamidine synthase subunit PurS: purS (CCORG_0918); phosphoribosylformylglycinamidine synthase subunit PurQ / glutaminase: purQ; phosphoribosylformylglycinamidine synthase subunit PurL: purL (CCORG_1219).
- 2-(Formamido)-N1-(5'-phosphoribosyl)acetamidine <=> Aminoimidazole ribotide. ATP + 2-(Formamido)-N1-(5'-phosphoribosyl)acetamidine <=> ADP + Orthophosphate + Aminoimidazole ribotide (R04208, EC 6.3.3.1). Catalysed by phosphoribosylformylglycinamidine cyclo-ligase: purM (CCORG_0043).
- 5-Carboxyamino-1-(5-phospho-D-ribosyl)imidazole <=> 1-(5-Phospho-D-ribosyl)-5-amino-4-imidazolecarboxylate (R07405, EC 5.4.99.18). Catalysed by 5-(carboxyamino)imidazole ribonucleotide mutase: purE2 (CCORG_0526).
- 1-(5-Phospho-D-ribosyl)-5-amino-4-imidazolecarboxylate <=> 1-(5'-Phosphoribosyl)-5-amino-4-(N-succinocarboxamide)-imidazole. ATP + 1-(5-Phospho-D-ribosyl)-5-amino-4-imidazolecarboxylate + L-Aspartate <=> ADP + Orthophosphate + 1-(5'-Phosphoribosyl)-5-amino-4-(N-succinocarboxamide)-imidazole (R04591, EC 6.3.2.6). Catalysed by phosphoribosylaminoimidazole-succinocarboxamide synthase: purC (CCORG_0917).
- 1-(5'-Phosphoribosyl)-5-amino-4-(N-succinocarboxamide)-imidazole <=> 1-(5'-Phosphoribosyl)-5-amino-4-imidazolecarboxamide. 1-(5'-Phosphoribosyl)-5-amino-4-(N-succinocarboxamide)-imidazole <=> Fumarate + 1-(5'-Phosphoribosyl)-5-amino-4-imidazolecarboxamide (R04559, EC 4.3.2.2). Catalysed by adenylosuccinate lyase: purB (CCORG_0014).
- 1-(5'-Phosphoribosyl)-5-amino-4-imidazolecarboxamide <=> 1-(5'-Phosphoribosyl)-5-formamido-4-imidazolecarboxamide. 10-Formyltetrahydrofolate + 1-(5'-Phosphoribosyl)-5-amino-4-imidazolecarboxamide <=> Tetrahydrofolate + 1-(5'-Phosphoribosyl)-5-formamido-4-imidazolecarboxamide (R04560, EC 2.1.2.3). Catalysed by phosphoribosylaminoimidazolecarboxamide formyltransferase / IMP cyclohydrolase: purH.
- 2-Octaprenyl-6-methoxy-1,4-benzoquinone <=> 2-Octaprenyl-3-methyl-6-methoxy-1,4-benzoquinone. 2-Octaprenyl-6-methoxy-1,4-benzoquinone + S-Adenosyl-L-methionine <=> 2-Octaprenyl-3-methyl-6-methoxy-1,4-benzoquinone + S-Adenosyl-L-homocysteine (R04990). Catalysed by demethylmenaquinone methyltransferase / 2-methoxy-6-polyprenyl-1,4-benzoquinol methylase: ubiE.
- UDP-glucose <=> D-Glucose 1-phosphate. UTP + D-Glucose 1-phosphate <=> Diphosphate + UDP-glucose (R00289, EC 2.7.7.9). Catalysed by UTP--glucose-1-phosphate uridylyltransferase: galU (CCORG_1304).

## Other genes on the map
- plsX (CCORG_0201): acyl phosphate synthase [K03621; EC 2.3.1.274]
- aguB (CCORG_1272): N-carbamoylputrescine amidohydrolase [K12251; EC 3.5.1.53]

## Modules complete in this genome
- Valine/isoleucine biosynthesis, pyruvate => valine / 2-oxobutanoate => isoleucine (M00019)
- Cysteine biosynthesis, serine => cysteine (M00021)
- Shikimate pathway, phosphoenolpyruvate + erythrose-4P => chorismate (M00022)
- Tryptophan biosynthesis, chorismate => tryptophan (M00023)
- Threonine biosynthesis, aspartate => homoserine => threonine (M00018)
- Heme biosynthesis, plants and bacteria, glutamate => heme (M00121)
- Leucine biosynthesis, 2-oxoisovalerate => 2-oxoisocaproate (M00432)

## Related pathways
- Glycolysis / Gluconeogenesis; Citrate cycle (TCA cycle); Pentose phosphate pathway; Ascorbate and aldarate metabolism; Mycolic acid biosynthesis; Ubiquinone and other terpenoid-quinone biosynthesis; Arginine biosynthesis; Purine metabolism; Alanine, aspartate and glutamate metabolism; Glycine, serine and threonine metabolism; Monobactam biosynthesis; Cysteine and methionine metabolism; Valine, leucine and isoleucine degradation; Valine, leucine and isoleucine biosynthesis; Lysine biosynthesis; Carbapenem biosynthesis; Histidine metabolism; Tryptophan metabolism; Phenylalanine, tyrosine and tryptophan biosynthesis; Novobiocin biosynthesis; Cyanoamino acid metabolism; Starch and sucrose metabolism; Streptomycin biosynthesis; Glycerophospholipid metabolism; alpha-Linolenic acid metabolism; Glyoxylate and dicarboxylate metabolism; Butanoate metabolism; Riboflavin metabolism; Pantothenate and CoA biosynthesis; Porphyrin metabolism; Terpenoid backbone biosynthesis; Biosynthesis of various plant secondary metabolites
